Nucleotide interconversion in Lachnoclostridium nov ERR171281
Subsystem of AGORA2 Lachnoclostridium nov ERR171281, a genome-scale metabolic model of Lachnoclostridium nov ERR171281, version 2.01. It holds 64 reactions and 58 genes.
Reactions are grouped by the subsystem they have in other AGORA2 strains.

1. 2,3-Cyclic UMP 3-nucleotidohydrolase (23PDE2), EC 3.1.4.16
   2,3-cyclic UMP(1-) + H2O => 3-UMP(2-) + H+  (cytoplasm)
   Genes: ERR171281.contigs.RAST.CDS.2427 or ERR171281.contigs.RAST.CDS.5056
   MetaNetX MNXR34

2. 2,3-Cyclic CMP 3-nucleotidohydrolase (23PDE4), EC 3.1.4.16
   2,3-Cyclic CMP + H2O => 3-cmp + H+  (cytoplasm)
   Genes: ERR171281.contigs.RAST.CDS.5056 or ERR171281.contigs.RAST.CDS.2427
   MetaNetX MNXR35

3. 2,3-Cyclic AMP 3-nucleotidohydrolase (23PDE7), EC 3.1.4.16
   2,3-Cyclic AMP + H2O => 3-AMP(2-) + H+  (cytoplasm)
   Genes: ERR171281.contigs.RAST.CDS.2427 or ERR171281.contigs.RAST.CDS.5056
   MetaNetX MNXR36

4. 2,3-Cyclic GMP 3-nucleotidohydrolase (23PDE9), EC 3.1.4.16
   2,3-Cyclic GMP + H2O => 3-GMP + H+  (cytoplasm)
   Genes: ERR171281.contigs.RAST.CDS.5056 or ERR171281.contigs.RAST.CDS.2427
   MetaNetX MNXR37

5. Adenylate Kinase (ADK1), EC 2.7.4.3
   AMP + ATP <=> 2 ADP  (cytoplasm)
   Genes: ERR171281.contigs.RAST.CDS.3111 or ERR171281.contigs.RAST.CDS.4279
   Rhea 12976; KEGG R00127; MetaNetX MNXR95450

6. adenylate kinase (Inorganic triphosphate) (ADK2), EC 2.7.4.3
   AMP + triphosphate(5-) <=> ADP + Diphosphate  (cytoplasm)
   Genes: ERR171281.contigs.RAST.CDS.4279 or ERR171281.contigs.RAST.CDS.3111
   MetaNetX MNXR480

7. Adenylate Cyclase (ADNCYC), EC 4.6.1.1
   ATP => 3,5-cyclic AMP(1-) + Diphosphate  (cytoplasm)
   Genes: ERR171281.contigs.RAST.CDS.5075 or ERR171281.contigs.RAST.CDS.5075
   Rhea 15392; KEGG R00089; MetaNetX MNXR95444

8. ADPribose Diphosphatase (ADPRDP), EC 3.6.1.13
   ADPribose + H2O => AMP + 2 H+ + alpha-D-Ribose 5-phosphate  (cytoplasm)
   Genes: ERR171281.contigs.RAST.CDS.2080 or ERR171281.contigs.RAST.CDS.3594 or ERR171281.contigs.RAST.CDS.1623
   MetaNetX MNXR95480

9. 3, 5-Bisphosphate Nucleotidase (BPNT), EC 3.1.3.7, 3.1.3.97
   H2O + adenosine 3,5-bismonophosphate(4-) => AMP + phosphate  (cytoplasm)
   Rhea 10043; KEGG R00188; MetaNetX MNXR96321

10. ATPcytidine 5-Phosphotransferase (CYTDK1), EC 2.7.1.213, 2.7.1.48
   ATP + Cytidine => ADP + CMP + H+  (cytoplasm)
   Genes: ERR171281.contigs.RAST.CDS.1860 or ERR171281.contigs.RAST.CDS.3492 or ERR171281.contigs.RAST.CDS.2639
   Rhea 24677; KEGG R00513; MetaNetX MNXR97041

11. cytidine kinase (GTP) (CYTDK2), EC 2.7.1.213, 2.7.1.48
   Cytidine + GTP => CMP + GDP + H+  (cytoplasm)
   Genes: ERR171281.contigs.RAST.CDS.1860 or ERR171281.contigs.RAST.CDS.3492 or ERR171281.contigs.RAST.CDS.2639
   Rhea 28165; KEGG R00517; MetaNetX MNXR97042

12. Cytidylate Kinase (CMP) (CYTK1), EC 2.7.4.14, 2.7.4.25
   ATP + CMP <=> ADP + CDP  (cytoplasm)
   Genes: ERR171281.contigs.RAST.CDS.1232 or ERR171281.contigs.RAST.CDS.3610 or ERR171281.contigs.RAST.CDS.2032 or ERR171281.contigs.RAST.CDS.2436
   Rhea 11603; KEGG R00512; MetaNetX MNXR97047

13. Nucleoside-Diphosphate Kinase (ATP:CDP) (NDPK3), EC 2.7.4.6
   ATP + CDP <=> ADP + CTP  (cytoplasm)
   Genes: ERR171281.contigs.RAST.CDS.3618
   Rhea 25240; KEGG R00570; MetaNetX MNXR101936

14. dCTP deaminase (DCTPD2), EC 3.5.4.13
   CTP + H2O + H+ => Ammonium + UTP  (cytoplasm)
   Genes: ERR171281.contigs.RAST.CDS.2001
   MetaNetX MNXR82167

15. CTP Synthase (NH3) (CTPS1), EC 6.3.4.2
   ATP + Ammonium + UTP => ADP + CTP + 2 H+ + phosphate  (cytoplasm)
   Genes: ERR171281.contigs.RAST.CDS.843 or ERR171281.contigs.RAST.CDS.1550
   Rhea 16600; KEGG R00571; MetaNetX MNXR96944

16. ribonucleoside-triphosphate reductase (CTP) (RNTR3), EC 1.17.4.2
   CTP + Reduced thioredoxin => dCTP + H2O + Oxidized thioredoxin  (cytoplasm)
   Genes: ERR171281.contigs.RAST.CDS.448 or ERR171281.contigs.RAST.CDS.2460 or ERR171281.contigs.RAST.CDS.2461 or ERR171281.contigs.RAST.CDS.4673
   KEGG R02022; MetaNetX MNXR104076

17. dCTP deaminase (DCTPD), EC 3.5.4.13
   dCTP + H2O + H+ => dUTP + Ammonium  (cytoplasm)
   Genes: ERR171281.contigs.RAST.CDS.2001
   Rhea 22683; KEGG R02325; MetaNetX MNXR97201

18. Nucleoside-Diphosphate Kinase (ATP:dUDP) (NDPK6), EC 2.7.4.6
   ATP + dUDP <=> ADP + dUTP  (cytoplasm)
   Genes: ERR171281.contigs.RAST.CDS.3618
   Rhea 28585; KEGG R02331; MetaNetX MNXR101938

19. Nucleoside-Diphosphate Kinase (ATP:dCDP) (NDPK7), EC 2.7.4.6
   ATP + dCDP <=> ADP + dCTP  (cytoplasm)
   Genes: ERR171281.contigs.RAST.CDS.3618
   Rhea 27681; KEGG R02326; MetaNetX MNXR101939

20. UTPcytidine 5-phosphotransferase (CYTDK4), EC 2.7.1.48
   Cytidine + UTP => CMP + H+ + UDP  (cytoplasm)
   Genes: ERR171281.contigs.RAST.CDS.3492 or ERR171281.contigs.RAST.CDS.1860 or ERR171281.contigs.RAST.CDS.2639
   MetaNetX MNXR73672

21. Nucleoside-Diphosphate Kinase (ATP:UDP) (NDPK2), EC 2.7.4.6
   ATP + UDP <=> ADP + UTP  (cytoplasm)
   Genes: ERR171281.contigs.RAST.CDS.3618
   Rhea 25101; KEGG R00156; MetaNetX MNXR101935

22. ribonucleoside-triphosphate reductase (UTP) (RNTR4), EC 1.17.4.2
   Reduced thioredoxin + UTP => dUTP + H2O + Oxidized thioredoxin  (cytoplasm)
   Genes: ERR171281.contigs.RAST.CDS.4673 or ERR171281.contigs.RAST.CDS.2461 or ERR171281.contigs.RAST.CDS.2460 or ERR171281.contigs.RAST.CDS.448
   KEGG R02023; MetaNetX MNXR104079

23. Ribonucleoside-Diphosphate Reductase (CDP) (RNDR3), EC 1.17.4.1
   CDP + Reduced thioredoxin => dCDP + H2O + Oxidized thioredoxin  (cytoplasm)
   Genes: ERR171281.contigs.RAST.CDS.3008 or (ERR171281.contigs.RAST.CDS.5236 and ERR171281.contigs.RAST.CDS.5237 and ERR171281.contigs.RAST.CDS.5235) or ERR171281.contigs.RAST.CDS.3007
   KEGG R02024; MetaNetX MNXR104064

24. Cytidylate Kinase (dCMP) (CYTK2), EC 2.7.4.13, 2.7.4.14, 2.7.4.25
   ATP + dCMP <=> ADP + dCDP  (cytoplasm)
   Genes: ERR171281.contigs.RAST.CDS.1232 or ERR171281.contigs.RAST.CDS.3610 or ERR171281.contigs.RAST.CDS.2032 or ERR171281.contigs.RAST.CDS.2436
   Rhea 25097; KEGG R01665; MetaNetX MNXR97053

25. Deoxyuridine Kinase (ATP:Deoxyuridine) (DURIK1), EC 2.7.1.145, 2.7.1.21
   ATP + Deoxyuridine => ADP + dUMP + H+  (cytoplasm)
   Genes: ERR171281.contigs.RAST.CDS.835
   Rhea 28209; KEGG R02099; MetaNetX MNXR97817

26. Thymidylate Synthase (TMDS), EC 2.1.1.45
   dUMP + 5,10-Methylenetetrahydrofolate => 7,8-Dihydrofolate + dTMP  (cytoplasm)
   Genes: ERR171281.contigs.RAST.CDS.1179 or ERR171281.contigs.RAST.CDS.591
   KEGG R02101; MetaNetX MNXR104889

27. DTMP Kinase (DTMPK), EC 2.7.4.12, 2.7.4.13, 2.7.4.9
   ATP + dTMP => ADP + dTDP  (cytoplasm)
   Genes: ERR171281.contigs.RAST.CDS.1791
   Rhea 13520; KEGG R02094; MetaNetX MNXR97804

28. Nucleoside-Diphosphate Kinase (ATP:dTDP) (NDPK4), EC 2.7.4.6
   ATP + dTDP <=> ADP + dTTP  (cytoplasm)
   Genes: ERR171281.contigs.RAST.CDS.3618
   Rhea 27685; KEGG R02093; MetaNetX MNXR101937

29. Deoxyuridine Phosphorylase (DURIPP), EC 2.4.2.1, 2.4.2.2, 2.4.2.3, 2.4.2.4
   Deoxyuridine + phosphate <=> 2-Deoxy-D-ribose 1-phosphate + uracil  (cytoplasm)
   Genes: ERR171281.contigs.RAST.CDS.2448 or ERR171281.contigs.RAST.CDS.856 or ERR171281.contigs.RAST.CDS.2444 or ERR171281.contigs.RAST.CDS.854
   Rhea 22827; KEGG R02484; MetaNetX MNXR97818

30. Inosine hydrolase (INSH), EC 3.2.2.8
   H2O + Inosine => Hypoxanthine + D-ribose  (cytoplasm)
   Genes: ERR171281.contigs.RAST.CDS.3877 or ERR171281.contigs.RAST.CDS.31 or ERR171281.contigs.RAST.CDS.4947
   MetaNetX MNXR69281

31. Nucleoside-Diphosphate Kinase (ATP:GDP) (NDPK1), EC 2.7.4.6
   ATP + GDP <=> ADP + GTP  (cytoplasm)
   Genes: ERR171281.contigs.RAST.CDS.3618
   Rhea 27689; KEGG R00330; MetaNetX MNXR96119

32. 5-Nucleotidase (AMP) (NTD7), EC 3.1.3.5
   AMP + H2O => Adenosine + phosphate  (cytoplasm)
   Genes: ERR171281.contigs.RAST.CDS.5427
   Rhea 29378; KEGG R00183; MetaNetX MNXR102037

33. Purine-Nucleoside Phosphorylase (Adenosine) (PUNP1), EC 2.4.2.1
   Adenosine + phosphate <=> Adenine + alpha-D-Ribose 1-phosphate  (cytoplasm)
   Genes: ERR171281.contigs.RAST.CDS.856 or ERR171281.contigs.RAST.CDS.2448
   Rhea 27645; KEGG R01561; MetaNetX MNXR103343

34. adenine deaminase (ADD), EC 3.5.4.2
   Adenine + H2O + H+ => Hypoxanthine + Ammonium  (cytoplasm)
   Genes: ERR171281.contigs.RAST.CDS.2893
   Rhea 23691; KEGG R01244; MetaNetX MNXR95443

35. Purine-Nucleoside Phosphorylase (Xanthosine) (PUNP7), EC 2.4.2.-, 2.4.2.1
   phosphate + xanthosine <=> alpha-D-Ribose 1-phosphate + Xanthine  (cytoplasm)
   Genes: ERR171281.contigs.RAST.CDS.856 or ERR171281.contigs.RAST.CDS.2448
   Rhea 27641; KEGG R02297; MetaNetX MNXR103349

36. Ribonucleoside-Diphosphate Reductase (ADP) (RNDR1), EC 1.17.4.1
   ADP + Reduced thioredoxin => dADP + H2O + Oxidized thioredoxin  (cytoplasm)
   Genes: ERR171281.contigs.RAST.CDS.3008 or (ERR171281.contigs.RAST.CDS.5235 and ERR171281.contigs.RAST.CDS.5237 and ERR171281.contigs.RAST.CDS.5236) or ERR171281.contigs.RAST.CDS.3007
   KEGG R02017; MetaNetX MNXR104060

37. guanylate kinase (GMPdATP) (GK2), EC 2.7.4.8
   dATP + GMP <=> dADP + GDP  (cytoplasm)
   Genes: ERR171281.contigs.RAST.CDS.4809 or ERR171281.contigs.RAST.CDS.3812 or ERR171281.contigs.RAST.CDS.1640
   MetaNetX MNXR69139

38. Nucleoside-Diphosphate Kinase (ATP:dADP) (NDPK8), EC 2.7.4.6
   ATP + dADP <=> ADP + dATP  (cytoplasm)
   Genes: ERR171281.contigs.RAST.CDS.3618
   Rhea 27677; KEGG R01137; MetaNetX MNXR101940

39. ATP:AMP Phosphotransferase Ec:2.7.4.11 (r0345)
   ATP + dAMP(2-) <=> ADP + dADP  (cytoplasm)
   Genes: ERR171281.contigs.RAST.CDS.3111 or ERR171281.contigs.RAST.CDS.4279
   MetaNetX MNXR68634

40. Ribonucleoside-Diphosphate Reductase (GDP) (RNDR2), EC 1.17.4.1
   GDP + Reduced thioredoxin => dGDP + H2O + Oxidized thioredoxin  (cytoplasm)
   Genes: ERR171281.contigs.RAST.CDS.3008 or (ERR171281.contigs.RAST.CDS.5237 and ERR171281.contigs.RAST.CDS.5235 and ERR171281.contigs.RAST.CDS.5236) or ERR171281.contigs.RAST.CDS.3007
   KEGG R02019; MetaNetX MNXR104062

41. Deoxyguanylate Kinase (dGMP:ATP) (DGK1), EC 2.7.4.12, 2.7.4.13, 2.7.4.8
   ATP + dGMP <=> ADP + dGDP  (cytoplasm)
   Genes: ERR171281.contigs.RAST.CDS.1640 or ERR171281.contigs.RAST.CDS.3812 or ERR171281.contigs.RAST.CDS.4809
   Rhea 12700; KEGG R02090; MetaNetX MNXR97320

42. Nucleoside-Diphosphate Kinase (ATP:dGDP) (NDPK5), EC 2.7.4.6
   ATP + dGDP <=> ADP + dGTP  (cytoplasm)
   Genes: ERR171281.contigs.RAST.CDS.3618
   Rhea 27693; KEGG R01857; MetaNetX MNXR96118

43. Ribonucleoside-Diphosphate Reductase (UDP) (RNDR4), EC 1.17.4.1
   Reduced thioredoxin + UDP => dUDP + H2O + Oxidized thioredoxin  (cytoplasm)
   Genes: ERR171281.contigs.RAST.CDS.3008 or (ERR171281.contigs.RAST.CDS.5237 and ERR171281.contigs.RAST.CDS.5235 and ERR171281.contigs.RAST.CDS.5236) or ERR171281.contigs.RAST.CDS.3007
   KEGG R02018; MetaNetX MNXR104066

44. ribonucleoside-triphosphate reductase (ATP) (RNTR1), EC 1.17.4.2
   ATP + Reduced thioredoxin => dATP + H2O + Oxidized thioredoxin  (cytoplasm)
   Genes: ERR171281.contigs.RAST.CDS.448 or ERR171281.contigs.RAST.CDS.2460 or ERR171281.contigs.RAST.CDS.2461 or ERR171281.contigs.RAST.CDS.4673
   KEGG R02014; MetaNetX MNXR104070

45. ribonucleoside-triphosphate reductase (GTP) (RNTR2), EC 1.17.4.2
   GTP + Reduced thioredoxin => dGTP + H2O + Oxidized thioredoxin  (cytoplasm)
   Genes: ERR171281.contigs.RAST.CDS.4673 or ERR171281.contigs.RAST.CDS.2461 or ERR171281.contigs.RAST.CDS.2460 or ERR171281.contigs.RAST.CDS.448
   KEGG R02020; MetaNetX MNXR104073

46. Sulfate Adenylyltransferase (SADT), EC 2.7.7.4
   ATP + H+ + sulfate => 5-adenylyl sulfate(2-) + Diphosphate  (cytoplasm)
   Genes: ERR171281.contigs.RAST.CDS.4679
   KEGG R00529; MetaNetX MNXR104240

47. Adenylyl-Sulfate Kinase (ADSK), EC 2.7.1.25
   5-adenylyl sulfate(2-) + ATP => ADP + H+ + Phosphoadenosine phosphosulfate  (cytoplasm)
   Genes: ERR171281.contigs.RAST.CDS.4678
   Rhea 24155; KEGG R00509; MetaNetX MNXR95159

48. Thymidine Kinase (ATP:Thymidine) (TMDK1), EC 2.7.1.145, 2.7.1.21
   ATP + Thymidine => ADP + dTMP + H+  (cytoplasm)
   Genes: ERR171281.contigs.RAST.CDS.835
   KEGG R01567; MetaNetX MNXR104885

49. Adenylosuccinate Synthase (ADSS), EC 6.3.4.4
   L-aspartate + GTP + IMP => N6-(1,2-Dicarboxyethyl)-AMP + GDP + 2 H+ + phosphate  (cytoplasm)
   Genes: ERR171281.contigs.RAST.CDS.1627 or ERR171281.contigs.RAST.CDS.1548 or ERR171281.contigs.RAST.CDS.1428
   Rhea 15756; KEGG R01135; MetaNetX MNXR95495

50. ITPcytidine 5-phosphotransferase (CYTDK3), EC 2.7.4.14
   Cytidine + ITP(3-) => CMP + H+ + IDP(3-)  (cytoplasm)
   Genes: ERR171281.contigs.RAST.CDS.3610 or ERR171281.contigs.RAST.CDS.1232 or ERR171281.contigs.RAST.CDS.2032 or ERR171281.contigs.RAST.CDS.2436
   MetaNetX MNXR73711

51. Nucleoside-Diphosphate Kinase (ATP:IDP) (NDPK9), EC 2.7.4.6
   ATP + IDP(3-) <=> ADP + ITP(3-)  (cytoplasm)
   Genes: ERR171281.contigs.RAST.CDS.3618
   Rhea 30350; KEGG R00722; MetaNetX MNXR101941

52. Deoxyadenosine Deaminase (DADA), EC 3.5.4.4
   2-deoxyadenosine + H2O + H+ => Deoxyinosine + Ammonium  (cytoplasm)
   Genes: ERR171281.contigs.RAST.CDS.3963
   Rhea 28193; KEGG R02556; MetaNetX MNXR97076

53. Deoxyadenosine Kinase (DADNK), EC 2.7.1.145, 2.7.1.74, 2.7.1.76
   ATP + 2-deoxyadenosine => ADP + dAMP(2-) + H+  (cytoplasm)
   Genes: (ERR171281.contigs.RAST.CDS.5415 or ERR171281.contigs.RAST.CDS.5414) and (ERR171281.contigs.RAST.CDS.5415 or ERR171281.contigs.RAST.CDS.5414)
   Rhea 23455; KEGG R02089; MetaNetX MNXR97079

54. 5-Nucleotidase (dAMP) (NTD6), EC 3.1.3.5, 3.1.3.89
   dAMP(2-) + H2O => 2-deoxyadenosine + phosphate  (cytoplasm)
   Genes: ERR171281.contigs.RAST.CDS.5427
   Rhea 29374; KEGG R02088; MetaNetX MNXR102036

55. Guanylate Kinase (GMP:ATP) (GK1), EC 2.7.4.8
   ATP + GMP <=> ADP + GDP  (cytoplasm)
   Genes: ERR171281.contigs.RAST.CDS.4809 or ERR171281.contigs.RAST.CDS.1640 or ERR171281.contigs.RAST.CDS.3812
   Rhea 20783; KEGG R00332; MetaNetX MNXR100144

56. GMP Reductase (GMPR), EC 1.7.1.7
   GMP + 2 H+ + NADPH => IMP + NADP+ + Ammonium  (cytoplasm)
   Genes: ERR171281.contigs.RAST.CDS.1080
   Rhea 17188; KEGG R01134; MetaNetX MNXR100382

57. IMP Dehydrogenase (IMPD), EC 1.1.1.205
   H2O + IMP + NAD+ => H+ + NADH + Xanthosine 5-phosphate  (cytoplasm)
   Genes: ERR171281.contigs.RAST.CDS.1963 or ERR171281.contigs.RAST.CDS.1325 or ERR171281.contigs.RAST.CDS.2717
   Rhea 11711; KEGG R01130; MetaNetX MNXR100830

58. GMP Synthase (GMPS2), EC 6.3.5.2
   ATP + L-glutamine + H2O + Xanthosine 5-phosphate => AMP + L-glutamate + GMP + 2 H+ + Diphosphate  (cytoplasm)
   Genes: ERR171281.contigs.RAST.CDS.4104 or ERR171281.contigs.RAST.CDS.1549
   Rhea 11683; KEGG R01231; MetaNetX MNXR100384

59. 5-Nucleotidase (GMP) (NTD9), EC 3.1.3.5
   GMP + H2O => Guanosine + phosphate  (cytoplasm)
   Genes: ERR171281.contigs.RAST.CDS.5427
   Rhea 27717; KEGG R01227; MetaNetX MNXR100381

60. Guanosine ribohydrolase (GNNUC), EC 3.2.2.1
   Guanosine + H2O => Guanine + D-ribose  (cytoplasm)
   Genes: ERR171281.contigs.RAST.CDS.31 or ERR171281.contigs.RAST.CDS.4947 or ERR171281.contigs.RAST.CDS.3877
   MetaNetX MNXR69180

61. 5-Nucleotidase (XMP) (NTD10), EC 3.1.3.5
   H2O + Xanthosine 5-phosphate => phosphate + xanthosine  (cytoplasm)
   Genes: ERR171281.contigs.RAST.CDS.5427
   Rhea 28533; KEGG R02719; MetaNetX MNXR102029

62. Xanthosine hydrolase (XTSNH), EC 3.2.2.8
   H2O + xanthosine => D-ribose + Xanthine  (cytoplasm)
   Genes: ERR171281.contigs.RAST.CDS.31 or ERR171281.contigs.RAST.CDS.4947 or ERR171281.contigs.RAST.CDS.3877
   MetaNetX MNXR70077

63. 5-Nucleotidase (dGMP) (NTD8), EC 3.1.3.5, 3.1.3.89
   dGMP + H2O => Deoxyguanosine + phosphate  (cytoplasm)
   Genes: ERR171281.contigs.RAST.CDS.5427
   Rhea 29382; KEGG R01968; MetaNetX MNXR102038

64. ATP:Deoxyguanosine 5-Phosphotransferase (r0456), EC 2.7.1.113
   ATP + Deoxyguanosine => ADP + dGMP + H+  (cytoplasm)
   Genes: (ERR171281.contigs.RAST.CDS.5414 or ERR171281.contigs.RAST.CDS.5415) and (ERR171281.contigs.RAST.CDS.5414 or ERR171281.contigs.RAST.CDS.5415)
   MetaNetX MNXR1527

Genes: ERR171281.contigs.RAST.CDS.2427, ERR171281.contigs.RAST.CDS.5056, ERR171281.contigs.RAST.CDS.2893, ERR171281.contigs.RAST.CDS.3111, ERR171281.contigs.RAST.CDS.4279, ERR171281.contigs.RAST.CDS.5075, ERR171281.contigs.RAST.CDS.2080, ERR171281.contigs.RAST.CDS.3594, ERR171281.contigs.RAST.CDS.1623, ERR171281.contigs.RAST.CDS.4678, ERR171281.contigs.RAST.CDS.1627, ERR171281.contigs.RAST.CDS.1548, ERR171281.contigs.RAST.CDS.1428, ERR171281.contigs.RAST.CDS.843, ERR171281.contigs.RAST.CDS.1550, ERR171281.contigs.RAST.CDS.1860, ERR171281.contigs.RAST.CDS.3492, ERR171281.contigs.RAST.CDS.2639, ERR171281.contigs.RAST.CDS.3610, ERR171281.contigs.RAST.CDS.1232, ERR171281.contigs.RAST.CDS.2032, ERR171281.contigs.RAST.CDS.2436, ERR171281.contigs.RAST.CDS.3963, ERR171281.contigs.RAST.CDS.5415, ERR171281.contigs.RAST.CDS.5414, ERR171281.contigs.RAST.CDS.2001, ERR171281.contigs.RAST.CDS.1640, ERR171281.contigs.RAST.CDS.3812, ERR171281.contigs.RAST.CDS.4809, ERR171281.contigs.RAST.CDS.1791, ERR171281.contigs.RAST.CDS.835, ERR171281.contigs.RAST.CDS.2448, ERR171281.contigs.RAST.CDS.856, ERR171281.contigs.RAST.CDS.2444, ERR171281.contigs.RAST.CDS.854, ERR171281.contigs.RAST.CDS.1080, ERR171281.contigs.RAST.CDS.4104, ERR171281.contigs.RAST.CDS.1549, ERR171281.contigs.RAST.CDS.31, ERR171281.contigs.RAST.CDS.4947, ERR171281.contigs.RAST.CDS.3877, ERR171281.contigs.RAST.CDS.1963, ERR171281.contigs.RAST.CDS.1325, ERR171281.contigs.RAST.CDS.2717, ERR171281.contigs.RAST.CDS.3618, ERR171281.contigs.RAST.CDS.5427, ERR171281.contigs.RAST.CDS.3008, ERR171281.contigs.RAST.CDS.5235, ERR171281.contigs.RAST.CDS.5237, ERR171281.contigs.RAST.CDS.5236, ERR171281.contigs.RAST.CDS.3007, ERR171281.contigs.RAST.CDS.448, ERR171281.contigs.RAST.CDS.2460, ERR171281.contigs.RAST.CDS.2461, ERR171281.contigs.RAST.CDS.4673, ERR171281.contigs.RAST.CDS.4679, ERR171281.contigs.RAST.CDS.1179, ERR171281.contigs.RAST.CDS.591